pentose phosphate pathway (non-oxidative branch) II in an organism or community that the file does not name
Subsystem of SRR22360816_bin.25 (ParkinsonLab/Chicken_microbiome), a genome-scale metabolic model of an organism or community that the file does not name. It holds 6 reactions and 2 genes.

1. diphosphate:D-fructose-6-phosphate 1-phosphotransferase (rxn00551_c0), EC 2.7.1.90
   PPi + D-fructose-6-phosphate → Phosphate + H+ + D-fructose-1,6-bisphosphate  (cytosol)
   Genes: k141_96311_6789_5653

2. D-fructose-1,6-bisphosphate D-glyceraldehyde-3-phosphate-lyase (glycerone-phosphate-forming) (rxn00786_c0), EC 4.1.2.13, 4.1.2.7
   D-fructose-1,6-bisphosphate ⇌ Glycerone-phosphate + Glyceraldehyde3-phosphate  (cytosol)
   Genes: k141_49777_10012_9092

3. Sedoheptulose 1,7-bisphosphate D-glyceraldehyde-3-phosphate-lyase (rxn01334_c0), EC 4.1.2.13, 4.1.2.7
   Sedoheptulose 1,7-bisphosphate ⇌ Glycerone-phosphate + D-Erythrose4-phosphate  (cytosol)
   Genes: k141_49777_10012_9092

4. D-Fructose 1-phosphate D-glyceraldehyde-3-phosphate-lyase (rxn01870_c0), EC 4.1.2.13, 4.1.2.7
   D-fructose-1-phosphate ⇌ Glycerone-phosphate + D-Glyceraldehyde  (cytosol)
   Genes: k141_49777_10012_9092

5. beta-D-fructose-1,6-bisphosphate D-glyceraldehyde-3-phosphate-lyase (glycerone-phosphate-forming) (rxn15116_c0), EC 4.1.2.13, 4.1.2.7
   1,6-di-O-phosphonato-beta-D-fructofuranose ⇌ Glycerone-phosphate + Glyceraldehyde3-phosphate  (cytosol)
   Genes: k141_49777_10012_9092

6. diphosphate:beta-D-fructose-6-phosphate 1-phosphotransferase (rxn15298_c0), EC 2.7.1.90
   PPi + 6-O-phosphonato-beta-D-fructofuranose → Phosphate + H+ + 1,6-di-O-phosphonato-beta-D-fructofuranose  (cytosol)
   Genes: k141_96311_6789_5653

Genes: k141_96311_6789_5653, k141_49777_10012_9092